Vitamin B6 metabolism in Lactobacillus amylovorus
Subsystem of Lactobacillus amylovorus strain UBA624 (Tjmoutinho/Lactobacillus), a genome-scale metabolic model of Lactobacillus amylovorus. It holds 5 reactions and 3 genes.
The model file names no subsystems; reactions are grouped by the subsystem or pathway that their identifiers have in BiGG, VMH, KEGG or MetaCyc, so a group may be only a fragment of its pathway.

1. ATP:pyridoxal 5'-phosphotransferase (rxn00124_c), EC 2.7.1.35
   ATP + Pyridoxal <-> ADP + Pyridoxal phosphate + H+  (cytosol)
   Genes: 1604__SBML_DOTCSBML_DOT__peg_._713 or 1604__SBML_DOTCSBML_DOT__peg_._366

2. O-Phospho-4-hydroxy-L-threonine phospho-lyase (adding water) (rxn03446_c), EC 4.2.3.1
   H2O + 4-(Phosphonooxy)-threonine -> Phosphate + 4-Hydroxy-L-threonine  (cytosol)
   Genes: 1604__SBML_DOTCSBML_DOT__peg_._686

3. ATP:pyridoxine 5'-phosphotransferase (rxn01396_c), EC 2.7.1.-, 2.7.1.35
   ATP + Pyridoxol <-> ADP + H+ + Pyridoxine phosphate  (cytosol)
   Genes: 1604__SBML_DOTCSBML_DOT__peg_._713 or 1604__SBML_DOTCSBML_DOT__peg_._366

4. ATP:pyridoxal 5'-phosphotransferase (rxn01807_c), EC 2.7.1.35
   ATP + PM <-> ADP + H+ + Pyridoxamine phosphate  (cytosol)
   Genes: 1604__SBML_DOTCSBML_DOT__peg_._713 or 1604__SBML_DOTCSBML_DOT__peg_._366

5. Pyridoxal 5-phosphate synthase (rxn05144_c)
   L-Glutamine + Glyceraldehyde3-phosphate + D-Ribulose5-phosphate -> 3 H2O + Phosphate + Pyridoxal phosphate + L-Glutamate + H+  (cytosol)

Genes: 1604__SBML_DOTCSBML_DOT__peg_._713, 1604__SBML_DOTCSBML_DOT__peg_._366, 1604__SBML_DOTCSBML_DOT__peg_._686